Pathway: Biotin metabolism - Lactobacillus amylovorus GRL1118
KEGG pathway lay00780
Organism: Lactobacillus amylovorus GRL1118 (Prokaryotes > Bacteria > Bacilli > Lactobacillus)
The steps and any description are KEGG's general ones. This genome's genes are matched to them by orthology.
Class: Metabolism > Metabolism of cofactors and vitamins

[Reactions]
* 3-Ketoglutaryl-[acp] methyl ester => 3-Hydroxyglutaryl-[acp] methyl ester. 3-Ketoglutaryl-[acp] methyl ester + NADPH + H+ <=> 3-Hydroxyglutaryl-[acp] methyl ester + NADP+ (R10116, EC 1.1.1.100). Catalysed by 3-oxoacyl-[acyl-carrier protein] reductase: LAB52_03270.
* 3-Ketopimeloyl-[acp] methyl ester => 3-Hydroxypimeloyl-[acp] methyl ester. 3-Ketopimeloyl-[acp] methyl ester + NADPH + H+ <=> 3-Hydroxypimeloyl-[acp] methyl ester + NADP+ (R10120, EC 1.1.1.100). Catalysed by 3-oxoacyl-[acyl-carrier protein] reductase: LAB52_03270.
